Others in Escherichia coli str K 12 substr MG1655star
Subsystem of AGORA2 Escherichia coli str K 12 substr MG1655star, a genome-scale metabolic model of Escherichia coli str K 12 substr MG1655star, version 2.01. It holds 4 reactions and 4 genes.

1. Carnityl-CoA dehydratse, EC 4.2.1.149
   L-Carnitinyl-CoA <-> crotonobetainyl-CoA + H2O  (cytosol)
   Genes: TAGB_RS00165
   MetaNetX MNXR20191

2. 2,3-dihydroxybenzoate adenylate synthase, EC 2.7.7.58
   2,3-Dihydroxybenzoate + ATP + H+ -> (2,3-Dihydroxybenzoyl)adenylate + Diphosphate  (cytosol)
   Genes: TAGB_RS02975
   MetaNetX MNXR1543

3. NADPH protein-disulfide oxidoreductase
   NADP+ + Protein dithiol <-> H+ + NADPH + Protein disulfide  (cytosol)
   Genes: TAGB_RS20900
   MetaNetX MNXR7442

4. Peptide-methionine thioredoxin-disulfide S-oxidoreductase
   H2O + Peptide-L-methionine + Oxidized thioredoxin <-> Peptide-L-methionine (R)-S-oxide + Reduced thioredoxin  (cytosol)
   Genes: TAGB_RS08970
   MetaNetX MNXR85179

Genes: TAGB_RS00165, TAGB_RS02975, TAGB_RS20900, TAGB_RS08970